Sulfur cycle - Linepithema humile (Argentine ant)
KEGG pathway lhu01320
Organism: Linepithema humile (Argentine ant) (Eukaryotes > Animals > Insects > Hymenoptera)
Projected from a reference pathway through KEGG orthologs, so not all of it need apply to this organism.
Class: Pathway map

Sulfur is one of the six most common chemical elements CHNOPS that constitute living organisms. This map shows a biogeochemical cycle of sulfur compounds and how different microorganisms are responsible for chemical transformations under different environments including atmospheric, hydrospheric and lithospheric environments. Details of chemical reactions and responsible enzymes are shown in map00920 for Sulfur metabolism. Here chemical transformations are represented by KEGG modules, including sulfur reduction from elemental sulfur to hydrogen sulfide by sulfur-reducing bacteria and archaea, sulfide oxidation from hydrogen sulfide to elemental sulfur by sulfur-oxidizing phototrophs, sulfur oxidataion from thiosulfate to sulfate by sulfur-oxidizing chemotrophs, dissimilatory sulfate reduction by sulfate-reducing bacteria and archaea, and assimilatory sulfate reduction by both prokaryotes and eukaryotes excluding animals.

## Reactions
Sulfate => Adenylyl sulfate. ATP + Sulfate <=> Diphosphate + Adenylyl sulfate (R00529, EC 2.7.7.4). Catalysed by 3'-phosphoadenosine 5'-phosphosulfate synthase: Papss (105667572).
Adenylyl sulfate => 3'-Phosphoadenylyl sulfate. ATP + Adenylyl sulfate <=> ADP + 3'-Phosphoadenylyl sulfate (R00509, EC 2.7.1.25). Catalysed by 3'-phosphoadenosine 5'-phosphosulfate synthase: Papss.
